Fatty Acid Degradation in an organism or community that the file does not name
Subsystem of TBhypo9906 (celawson87/reverseEcology), a genome-scale metabolic model of an organism or community that the file does not name. It holds 3 reactions and 10 genes.
The model file names no subsystems; reactions are grouped by the subsystem or pathway that their identifiers have in BiGG, VMH, KEGG or MetaCyc, so a group may be only a fragment of its pathway.

1. (S)-3-Hydroxybutanoyl-CoA:NAD+ oxidoreductase (rxn01451_c), EC 1.1.1.211, 1.1.1.35
   NAD + (S)-3-Hydroxybutyryl-CoA ⇌ NADH + H+ + Acetoacetyl-CoA  (cytosol)
   Genes: (TBhypo9906_CDS_1591 or TBhypo9906_CDS_953) and TBhypo9906_CDS_1591

2. Acetyl-CoA:acetyl-CoA C-acetyltransferase (rxn00178_c), EC 2.3.1.9
   2 Acetyl-CoA ⇌ CoA + Acetoacetyl-CoA  (cytosol)
   Genes: (TBhypo9906_CDS_1118 or TBhypo9906_CDS_1254 or TBhypo9906_CDS_1212 or TBhypo9906_CDS_1383) or (TBhypo9906_CDS_1118 or TBhypo9906_CDS_1254 or TBhypo9906_CDS_1212 or TBhypo9906_CDS_1383)

3. (S)-3-Hydroxybutanoyl-CoA hydro-lyase (rxn02167_c), EC 4.2.1.-, 4.2.1.17, 4.2.1.55
   (S)-3-Hydroxybutyryl-CoA ⇌ H2O + Crotonyl-CoA  (cytosol)
   Genes: TBhypo9906_CDS_1731 or TBhypo9906_CDS_1021 or TBhypo9906_CDS_1001 or TBhypo9906_CDS_1670

Genes: TBhypo9906_CDS_1591, TBhypo9906_CDS_953, TBhypo9906_CDS_1731, TBhypo9906_CDS_1021, TBhypo9906_CDS_1001, TBhypo9906_CDS_1670, TBhypo9906_CDS_1118, TBhypo9906_CDS_1254, TBhypo9906_CDS_1212, TBhypo9906_CDS_1383